Clostridium thermocellum DSM1313 (TrinhLab/ctherm-gem): Glycerophospholipid metabolism
Organism: Acetivibrio thermocellus
5 reactions and 3 genes.

1. CDP-diacylglycerol:phosphatidylglycerol 3-phosphatidyltransferase, EC 2.7.8.-
   CDP-diacylglycerol_C14H19N3O15P2R2 + Phosphatidylglycerol_C8H13O10PR2 -> CMP_C9H14N3O8P + Cardiolipin_C13H18O17P2R4  (cytosol)
   Genes: Clo1313_0853

2. cardiolipin synthase, EC 2.7.8.-
   2 Phosphatidylglycerol_C8H13O10PR2 -> Glycerol_C3H8O3 + Cardiolipin_C13H18O17P2R4  (cytosol)
   Genes: Clo1313_0853

3. sn-Glycerol-3-phosphate:NAD+ 2-oxidoreductase, EC 1.1.1.8, 1.1.1.94
   NADH_C21H29N7O14P2 + H+_p+1 + Glycerone phosphate_C3H7O6P -> NAD+_C21H27N7O14P2 + sn-Glycerol 3-phosphate_C3H9O6P  (cytosol)
   Genes: Clo1313_1192

4. CDP-diacylglycerol:sn-glycerol-3-phosphate 3-phosphatidyltransferase, EC 2.7.8.5
   sn-Glycerol 3-phosphate_C3H9O6P + CDP-diacylglycerol_C14H19N3O15P2R2 -> CMP_C9H14N3O8P + H+_p+1 + Phosphatidylglycerophosphate_C8H14O13P2R2  (cytosol)
   Genes: Clo1313_1276

5. sn-Glycerol-3-phosphate:NADP+ 2-oxidoreductase, EC 1.1.1.94
   NADPH_C21H30N7O17P3 + H+_p+1 + Glycerone phosphate_C3H7O6P -> NADP+_C21H28N7O17P3 + sn-Glycerol 3-phosphate_C3H9O6P  (cytosol)
   Genes: Clo1313_1192